Valine, leucine and isoleucine degradation in Lachnospira eligens
Subsystem of 39485.0 (lanl/friendlyNets), a genome-scale metabolic model of Lachnospira eligens. It holds 5 reactions and 3 genes.
The model file names no subsystems; reactions are grouped by the subsystem or pathway that their identifiers have in BiGG, VMH, KEGG or MetaCyc, so a group may be only a fragment of its pathway.

- Propionyl-CoA + ATP + H2CO3 => D-methylmalonyl-CoA + ADP + Phosphate + H+ in the cytosol. Propanoyl-CoA:carbon-dioxide ligase (ADP-forming) (EC 6.4.1.3), encoded by UEA97124.1.
- 2-methyl-3-hydroxy-butyryl-CoA + NAD <=> 2-Methylacetoacetyl-CoA + NADH + H+ in the cytosol. (2S,3S)-3-hydroxy-2-methylbutanoyl-CoA:NAD+ oxidoreductase (EC 1.1.1.178, 1.1.1.35), encoded by UEA98311.1.
- L-Isoleucine + 2-Oxoglutarate <=> 3MOP + L-Glutamate in the cytosol. L-Isoleucine:2-oxoglutarate aminotransferase (EC 2.6.1.42), encoded by UEA98078.1.
- L-Valine + 2-Oxoglutarate <=> L-Glutamate + 3-Methyl-2-oxobutanoate in the cytosol. L-Valine:2-oxoglutarate aminotransferase (EC 2.6.1.42, 2.6.1.6), encoded by UEA98078.1.
- 2-Oxoglutarate + L-Leucine <=> 4MOP + L-Glutamate in the cytosol. L-Leucine:2-oxoglutarate aminotransferase (EC 2.6.1.42, 2.6.1.6, 2.6.1.67), encoded by UEA98078.1.

Genes: UEA97124.1, UEA98311.1, UEA98078.1